One subsystem of Gut microbiome atlas model msp_0527, a genome-scale metabolic model of [Clostridium] sp. CAG:307 (metagenomic species pangenome msp_0527): 3 reactions.
The model file names no subsystems; reactions are grouped by the subsystem or pathway that their identifiers have in BiGG, VMH, KEGG or MetaCyc, so a group may be only a fragment of its pathway.

- L-Aspartate + H+ => CO2 + beta-Alanine in the cytosol. L-Aspartate 1-carboxy-lyase (EC 4.1.1.11, 4.1.1.15), no gene assigned.
- H2O + NAD + 3-Aminopropanal => NADH + 2 H+ + beta-Alanine in the cytosol. beta-Aminopropion aldehyde:NAD+ oxidoreductase (EC 1.2.1.3), no gene assigned.
- Acrylyl-CoA + FADH2 => FAD + Propionyl-CoA in the cytosol. Propanoyl-CoA:(acceptor) 2,3-oxidoreductase (EC 1.3.99.3), no gene assigned.

Subsystem: beta-Alanine metabolism